One subsystem of 521006.8 (emmamglass/Bacterial_Pathogens_GENRE_Database), a genome-scale metabolic model of Neisseria gonorrhoeae NCCP11945: 9 reactions and 10 genes.
The model file names no subsystems; reactions are grouped by the subsystem or pathway that their identifiers have in BiGG, VMH, KEGG or MetaCyc, so a group may be only a fragment of its pathway.
Gene identifiers with a prefix, such as llu:AKJ09_03320, appear to be sequence matches in KEGG and can belong to other species.

1. S-adenosylmethioninamine:cadaverine 3-aminopropyltransferase, EC 2.5.1.16
   Cadaverine + S-Adenosylmethioninamine ⇌ Aminopropylcadaverine + H+ + 5-Methylthioadenosine  (cytosol)
   Genes: llu:AKJ09_03320 or ngo:NGO0435 or afw:Anae109_1613

2. (5-Glutamyl)-peptide:amino-acid 5-glutamyltransferase, EC 2.3.2.2
   R-S-Glutathione + H2O ⇌ R-S-Cysteinylglycine + L-Glutamate  (cytosol)
   Genes: ngk:NGK_0941 or nmd:NMBG2136_1006

3. Gamma-Glutamylcysteine Synthetase, EC 6.3.2.2
   ATP + L-Glutamate + L-Cysteine → gamma-Glutamylcysteine + ADP + Phosphate + H+  (cytosol)
   Genes: ngo:NGO0680

4. Glutathione Synthase, EC 6.3.2.3
   ATP + Glycine + gamma-Glutamylcysteine → ADP + Phosphate + GSH + H+  (cytosol)
   Genes: ngk:NGK_0295

5. Glutathione:L-Amino-Acid 5-Glutamyltransferase, EC 2.3.2.2
   L-Amino acid + GSH ⇌ (5-L-Glutamyl)-L-amino acid + Cys-Gly  (cytosol)
   Genes: ngk:NGK_0941 or nmd:NMBG2136_1006

6. Glutathione Gamma-Glutamylaminopeptidase, EC 2.3.2.2, 3.4.19.13
   H2O + GSH ⇌ L-Glutamate + Cys-Gly  (cytosol)
   Genes: ngk:NGK_0941 or nmd:NMBG2136_1006

7. L-cysteinylglycine dipeptidase, EC 3.4.11.1, 3.4.11.2, 3.4.11.23
   H2O + Cys-Gly ⇌ Glycine + L-Cysteine  (cytosol)
   Genes: ngo:NGO1227 or ngo:NGO0158

8. Cytosol Aminopeptidase, EC 3.4.11.1, 3.4.11.2, 3.4.11.23
   H2O + R-S-Cysteinylglycine ⇌ R-S-Alanine + Glycine  (cytosol)
   Genes: ngo:NGO1227 or ngo:NGO0158

9. Isocitrate Dehydrogenase (Nadp+), EC 1.1.1.42
   NADP + Isocitrate → NADPH + CO2 + 2-Oxoglutarate  (cytosol)
   Genes: ngk:NGK_0685

Genes: llu:AKJ09_03320, ngo:NGO0435, afw:Anae109_1613, ngo:NGO0680, ngk:NGK_0941, nmd:NMBG2136_1006, ngk:NGK_0685, ngo:NGO1227, ngo:NGO0158, ngk:NGK_0295

Subsystem: Glutathione metabolism